Reactions with no subsystem in Arthrobacter phenanthrenivorans (strain DSM 18606 / JCM 16027 / LMG 23796 / Sphe3) (part 5 of 6)
Subsystem of Path2Models BMID000000141893, a genome-scale metabolic model of Arthrobacter phenanthrenivorans (strain DSM 18606 / JCM 16027 / LMG 23796 / Sphe3). It holds 836 reactions and 617 genes.

reaction | equation | compartment | EC | gene rule | PMID
MNXR64141_i | diphosphate(3-) + AMP + a 3-methyl-branched 2,3,4-saturated fatty acyl-CoA <-> CoA + ATP + a 3-methyl-branched 2,3,4-saturated fatty acid | intracellular | 6.2.1.- | MetaCyc_GJHZ_3973_MONOMER or MetaCyc_GJHZ_72_MONOMER or MetaCyc_GJHZ_1600_MONOMER or MetaCyc_GJHZ_1823_MONOMER or MetaCyc_GJHZ_2886_MONOMER or MetaCyc_GJHZ_3160_MONOMER or MetaCyc_GJHZ_3199_MONOMER | -
MNXR2015_i | diphosphate(3-) + AMP + linoleoyl-CoA(4-) <-> CoA + linoleate + ATP | intracellular | 6.2.1.3 | MetaCyc_GJHZ_3973_MONOMER or MetaCyc_GJHZ_72_MONOMER or MetaCyc_GJHZ_1600_MONOMER or MetaCyc_GJHZ_1823_MONOMER or MetaCyc_GJHZ_2886_MONOMER or MetaCyc_GJHZ_3160_MONOMER or MetaCyc_GJHZ_3199_MONOMER | -
RXN66-483 | a 2-methyl branched 2,3,4-saturated fatty acid: + CoA + ATP <-> a 2-methyl branched 2,3,4-saturated fatty acyl-CoA: + diphosphate(3-) + AMP | intracellular | - | MetaCyc_GJHZ_3973_MONOMER or MetaCyc_GJHZ_72_MONOMER or MetaCyc_GJHZ_1600_MONOMER or MetaCyc_GJHZ_1823_MONOMER or MetaCyc_GJHZ_2886_MONOMER or MetaCyc_GJHZ_3160_MONOMER or MetaCyc_GJHZ_3199_MONOMER | -
MNXR2041_i | diphosphate(3-) + AMP + octanoyl-CoA(4-) <-> CoA + ATP + octanoate | intracellular | 6.2.1.2, 6.2.1.3 | MetaCyc_GJHZ_3973_MONOMER or MetaCyc_GJHZ_4017_MONOMER or MetaCyc_GJHZ_72_MONOMER or MetaCyc_GJHZ_1600_MONOMER or MetaCyc_GJHZ_1823_MONOMER or MetaCyc_GJHZ_2886_MONOMER or MetaCyc_GJHZ_3160_MONOMER or MetaCyc_GJHZ_3199_MONOMER | -
MNXR14612_i | diphosphate(3-) + RNA <-> RNA + ribonucleoside triphosphate | intracellular | 2.7.7.48, 2.7.7.6 | MetaCyc_GJHZ_2778_MONOMER or MetaCyc_GJHZ_2821_MONOMER or MetaCyc_GJHZ_2822_MONOMER | -
MNXR61660_i | RNA + H2O <-> a 3' phosphooligonucleotide + nucleoside 3'-phosphate | intracellular | 3.1.27.1, 3.1.27.5 | MetaCyc_GJHZ_1155_MONOMER | -
MNXR17217_i | RNA + ribonucleoside diphosphate <-> RNA + phosphate | intracellular | 2.7.7.56, 2.7.7.8 | MetaCyc_GJHZ_1417_MONOMER or MetaCyc_GJHZ_2436_MONOMER | -
ATP:nucleoside-diphosphate phosphotransferase | H(+) + ATP + ribonucleoside diphosphate <-> ribonucleoside triphosphate + ADP | intracellular | 2.7.4.6 | MetaCyc_GJHZ_2263_MONOMER | -
MNXR36946_i | H2O + ribonucleoside triphosphate <-> H(+) + diphosphate(3-) + a nucleoside monophosphate | intracellular | 3.6.1.19 | MetaCyc_GJHZ_344_MONOMER or MetaCyc_GJHZ_841_MONOMER or MetaCyc_GJHZ_1498_MONOMER or MetaCyc_GJHZ_2435_MONOMER | -
MNXR37944_i | a tRNA precursor with a 5' extension and a long 3' trailer <-> a tRNA precursor with a 5' extension + a nucleoside monophosphate | intracellular | 3.1.13.1 | - | -
MNXR38001_i | a tRNA precursor with a 5' extension and a short 3' extension <-> a tRNA precursor with a 5' extension + a nucleoside monophosphate | intracellular | 3.1.13.5 | MetaCyc_GJHZ_1626_MONOMER | -
MNXR24308_i | a tRNA precursor with a 5' extension <-> a single-stranded RNA + an uncharged tRNA | intracellular | 3.1.26.5 | MetaCyc_GJHZ_1155_MONOMER | -
MNXR19663_i | RNase III mRNA processing substrate <-> RNase III processing product mRNA + 2 a single-stranded RNA | intracellular | 3.1.26.3 | MetaCyc_GJHZ_1155_MONOMER or MetaCyc_GJHZ_2360_MONOMER | -
MNXR19661_i | RNase E degradation substrate mRNA <-> a single-stranded RNA | intracellular | 3.1.26.12 | MetaCyc_GJHZ_1155_MONOMER | -
MNXR24321_i | RNase E mRNA processing substrate <-> RNase E processing product mRNA + a single-stranded RNA | intracellular | 3.1.26.12 | MetaCyc_GJHZ_1155_MONOMER | -
MNXR19665_i | a tRNA precursor with a 5' extension and a short 3' extension <-> a single-stranded RNA + a tRNA precursor with a short 3' extension | intracellular | 3.1.26.5 | MetaCyc_GJHZ_1155_MONOMER | -
MNXR24322_i | 5S rRNA + 2 a single-stranded RNA <-> 9S rRNA | intracellular | 3.1.26.12 | MetaCyc_GJHZ_1155_MONOMER | -
MNXR24323_i | RNase G degradation substrate mRNA <-> 2 a single-stranded RNA | intracellular | 3.1.26.12 | MetaCyc_GJHZ_1155_MONOMER | -
MNXR38002_i | a tRNA precursor with a short 3' extension <-> an uncharged tRNA + a nucleoside monophosphate | intracellular | 3.1.13.5 | MetaCyc_GJHZ_1626_MONOMER | -
MNXR38000_i | ribonucleoside diphosphate + an uncharged tRNA <-> a tRNA precursor with a short 3' extension + phosphate | intracellular | 2.7.7.56 | MetaCyc_GJHZ_2436_MONOMER | -
MNXR61655_i | H2O + a RNA-DNA hybrid <-> DNA + a nucleoside monophosphate | intracellular | 3.1.26.4 | MetaCyc_GJHZ_2337_MONOMER or MetaCyc_GJHZ_816_MONOMER | -
MNXR61640_i | a nucleoside monophosphate + polynucleotide <-> a tRNA precursor | intracellular | 3.1.13.5 | MetaCyc_GJHZ_1626_MONOMER | -
MNXR61653_i | H2O + a tRNA precursor <-> mature tRNA + a single-stranded oligoribonucleotide | intracellular | 3.1.26.11 | MetaCyc_GJHZ_2066_MONOMER | -
MNXR61637_i | H2O + single-stranded DNA <-> a single-stranded oligodeoxyribonucleotide + a nucleoside monophosphate | intracellular | 3.1.11.6 | MetaCyc_GJHZ_2680_MONOMER or MetaCyc_GJHZ_2681_MONOMER | -
MNXR36848_i | a nucleoside monophosphate <-> RNase II degradation substrate mRNA | intracellular | 3.1.13.1 | MetaCyc_GJHZ_1155_MONOMER | -
MNXR37998_i | a tRNA precursor with a 5' extension and a long 3' trailer <-> a tRNA precursor with a 5' extension and a short 3' extension + a nucleoside monophosphate | intracellular | 3.1.13.1 | MetaCyc_GJHZ_1155_MONOMER | -
MNXR24313_i | a polycistronic tRNA precursor <-> a tRNA precursor with a 5' extension and a short 3' extension + a polycistronic tRNA precursor | intracellular | 3.1.26.12 | MetaCyc_GJHZ_1155_MONOMER | -
MNXR37999_i | ribonucleoside diphosphate + a tRNA precursor with a 5' extension <-> a tRNA precursor with a 5' extension and a short 3' extension + phosphate | intracellular | 2.7.7.56 | MetaCyc_GJHZ_2436_MONOMER | -
MNXR24306_i | a polycistronic tRNA precursor <-> a polycistronic tRNA precursor + a tRNA precursor with a 5' extension and a long 3' trailer | intracellular | 3.1.26.12 | MetaCyc_GJHZ_1155_MONOMER | -
MNXR36846_i | DNA <-> DNA + a nucleoside monophosphate | intracellular | 3.1.11.2 | MetaCyc_GJHZ_1152_MONOMER or MetaCyc_GJHZ_521_MONOMER | -
MNXR61639_i | H2O + oligonucleotide <-> a nucleoside monophosphate | intracellular | 3.1.13.3 | MetaCyc_GJHZ_2304_MONOMER | -
MNXR61634_i | H2O + DNA <-> DNA + a nucleoside monophosphate | intracellular | 3.1.11.1 | MetaCyc_GJHZ_2429_MONOMER | -
MNXR61738_i | DNA + an alkylated nucleobase <-> an alkylated DNA + H2O | intracellular | 3.2.2.21 | MetaCyc_GJHZ_2885_MONOMER | -
MNXR36914_i | DNA + 2,6-diamino-5-formamido-4-hydroxypyrimidine <-> a DNA containing ring-opened 7-methylguanine + H2O | intracellular | 3.2.2.23 | MetaCyc_GJHZ_657_MONOMER or MetaCyc_GJHZ_2277_MONOMER or MetaCyc_GJHZ_1518_MONOMER or MetaCyc_GJHZ_2359_MONOMER | -
Deoxynucleoside triphosphate:DNA deoxynucleotidyltransferase | 2'-deoxyribonucleoside triphosphate + DNA <-> diphosphate(3-) + DNA | intracellular | 2.7.7.31, 2.7.7.49, 2.7.7.7 | MetaCyc_GJHZ_755_MONOMER or MetaCyc_GJHZ_1775_MONOMER or MetaCyc_GJHZ_1967_MONOMER or MetaCyc_GJHZ_3286_MONOMER or MetaCyc_GJHZ_2_MONOMER or MetaCyc_GJHZ_1538_MONOMER or MetaCyc_GJHZ_1560_MONOMER or MetaCyc_GJHZ_2043_MONOMER or MetaCyc_GJHZ_2614_MONOMER | -
MNXR20176_i | a biotinylated [BCCP monomer] + diphosphate(3-) + AMP <-> a [biotin-carboxyl-carrier protein monomer] + ATP + biotin | intracellular | 6.3.4.15 | MetaCyc_GJHZ_1289_MONOMER | -
MNXR63933_i | H(+) + diphosphate(3-) + Mo(VI)-molybdopterin cytosine dinucleotide <-> H(+) + MoO2-molybdopterin cofactor + CTP(3-) | intracellular | 2.7.7.76 | MetaCyc_GJHZ_3327_MONOMER | -
MNXR63860_i | H(+) + MoO2-molybdopterin cofactor + GTP <-> diphosphate(3-) + Mo(VI)-molybdopterin guanine dinucleotide | intracellular | 2.7.7.77 | MetaCyc_GJHZ_832_MONOMER | -
ATP:2,3-dihydroxybenzoate adenylyltransferase | H(+) + ATP + 2,3-dihydroxybenzoate <-> diphosphate(3-) + 2,3-dihydroxybenzoyl 5'-adenylate(1-) | intracellular | 2.7.7.58 | MetaCyc_GJHZ_3972_MONOMER | -
MNXR64146_i | diphosphate(3-) + AMP + a (R)-2-hydroxy straight chain 2,3,4-saturated fatty acyl CoA <-> CoA + ATP + a (R)-2-hydroxy straight chain 2,3,4-saturated fatty acid | intracellular | 6.2.1.- | - | -
MNXR62077_i | diphosphate(3-) + AMP + propanoyl-CoA <-> CoA + ATP + propionate | intracellular | 6.2.1.17 | MetaCyc_GJHZ_1505_MONOMER | -
MNXR20784_i | H(+) + canavaninosuccinate + diphosphate(3-) + AMP <-> O-ureidohomoserine + ATP + L-aspartate(1-) | intracellular | 6.3.4.5 | MetaCyc_GJHZ_1476_MONOMER | -
MNXR20684_i | H(+) + 2 H2O + hydrogen peroxide + quinolinate(2-) + phosphate <-> dioxygen + L-aspartate(1-) + glycerone phosphate | intracellular | - | MetaCyc_GJHZ_2420_MONOMER | -
MNXR55516_i | Ubiquinone-8 + sn-glycerol 3-phosphate(2-) <-> ubiquinol-8 + glycerone phosphate | intracellular | 1.1.5.3, 1.1.99.5 | MetaCyc_GJHZ_1975_MONOMER or MetaCyc_GJHZ_2710_MONOMER | -
MNXR49865_i | glycerone phosphate + an electron-transfer-related quinol <-> an electron-transfer-related quinone + sn-glycerol 3-phosphate(2-) | intracellular | 1.1.5.3 | MetaCyc_GJHZ_1975_MONOMER or MetaCyc_GJHZ_2710_MONOMER | -
MNXR49244_i | pyruvate + an electron-transfer-related quinol <-> an electron-transfer-related quinone + (R)-lactate | intracellular | 1.1.5.- | - | -
MNXR63856_i | sn-glycerol 1-phosphate(2-) + a diacylglycerol prolipoprotein <-> a prolipoprotein + sn-glycerol 3-phosphate(2-) | intracellular | - | MetaCyc_GJHZ_1666_MONOMER | -
MNXR61799_i | a prolipoprotein + H2O <-> a cleaved lipoprotein signal peptide + lipoprotein | intracellular | 3.4.23.36 | MetaCyc_GJHZ_1558_MONOMER | -
Glycerophosphodiester glycerophosphohydrolase | H2O + glycerol 1-phosphodiester <-> H(+) + sn-glycerol 3-phosphate(2-) + a primary alcohol | intracellular | 3.1.4.46 | MetaCyc_GJHZ_242_MONOMER or MetaCyc_GJHZ_440_MONOMER or MetaCyc_GJHZ_929_MONOMER | -
MNXR61891_i | acceptor beta-D-glucuronoside + H2O <-> a primary alcohol + D-glucuronate | intracellular | 3.2.1.31 | MetaCyc_GJHZ_3748_MONOMER | -
phosphate-monoester phosphohydrolase | a primary alcohol + phosphate <-> phosphate monoester (0) + H2O | intracellular | 3.1.3.1, 3.1.3.2 | MetaCyc_GJHZ_1101_MONOMER | -
MNXR63926_i | thioredoxin + alkyl hydroperoxide <-> thioredoxin disulfide + H2O + a primary alcohol | intracellular | 1.11.1.15 | MetaCyc_GJHZ_2323_MONOMER or MetaCyc_GJHZ_2406_MONOMER or MetaCyc_GJHZ_3570_MONOMER | -
MNXR61450_i | [protein]-disulfide + H2O + a primary alcohol <-> alkyl hydroperoxide + 2 peptidyl-cysteine | intracellular | 1.11.1.15 | MetaCyc_GJHZ_2323_MONOMER or MetaCyc_GJHZ_2406_MONOMER or MetaCyc_GJHZ_3570_MONOMER | -
MNXR62107_i | H2O + NAD(+) + a primary alcohol <-> H(+) + NADH(2-) + alkyl hydroperoxide | intracellular | 1.8.1.- | MetaCyc_GJHZ_17_MONOMER or MetaCyc_GJHZ_1723_MONOMER | -
MNXR22348_i | NADH(2-) + H2O <-> (6S)-6beta-hydroxy-1,4,5,6-tetrahydronicotinamide adenine dinucleotide | intracellular | - | - | -
MNXR22917_i | H(+) + NADH(2-) + a [2-oxoglutarate dehydrogenase E2 protein] N6-lipoyl-L-lysine <-> a [2-oxoglutarate dehydrogenase E2 protein] N6-dihydrolipoyl-L-lysine + NAD(+) | intracellular | 1.8.1.4 | MetaCyc_GJHZ_1585_MONOMER | -
MNXR21331_i | H(+) + NADH(2-) + 4-hydroxybenzoyl-acetyl-CoA <-> 3-(4-hydroxyphenyl)-3-hydroxy-propionyl-CoA + NAD(+) | intracellular | 1.1.1.35 | MetaCyc_GJHZ_86_MONOMER or MetaCyc_GJHZ_410_MONOMER or MetaCyc_GJHZ_1624_MONOMER or MetaCyc_GJHZ_3450_MONOMER or MetaCyc_GJHZ_1999_MONOMER or MetaCyc_GJHZ_3180_MONOMER | -
MNXR21330_i | H2O + 4-coumaroyl-CoA <-> 3-(4-hydroxyphenyl)-3-hydroxy-propionyl-CoA | intracellular | 4.2.1.17 | MetaCyc_GJHZ_523_MONOMER or MetaCyc_GJHZ_3445_MONOMER or MetaCyc_GJHZ_525_MONOMER or MetaCyc_GJHZ_3073_MONOMER or MetaCyc_GJHZ_3181_MONOMER | -
MNXR22552_i | NADH(2-) + CO(2) + D-ribulose 5-phosphate(2-) <-> 6-phosphonatooxy-D-gluconate + NAD(+) | intracellular | 1.1.1.- | - | -
MNXR61473_i | H(+) + NADH(2-) + a [lipoyl-carrier protein] N6-lipoyl-L-lysine <-> a [lipoyl-carrier protein] N6-dihydrolipoyl-L-lysine + NAD(+) | intracellular | 1.8.1.4 | MetaCyc_GJHZ_1585_MONOMER | -
MNXR22345_i | H(+) + NADH(2-) + 3-[(3aS,4S,5R,7aS)-5-hydroxy-7a-methyl-1-oxo-octahydro-1H-inden-4-yl]-3-oxopropanoyl-CoA <-> NAD(+) + 3-[(3aS,4S,5R,7aS)-5-hydroxy-7a-methyl-1-oxo-octahydro-1H-inden-4-yl]-3-hydroxypropanoyl-CoA | intracellular | 1.1.1.35 | MetaCyc_GJHZ_86_MONOMER or MetaCyc_GJHZ_410_MONOMER or MetaCyc_GJHZ_1624_MONOMER or MetaCyc_GJHZ_3450_MONOMER or MetaCyc_GJHZ_1999_MONOMER or MetaCyc_GJHZ_3180_MONOMER | -
MNXR22344_i | H2O + (2E)-3-[(3aS,4S,5R,7aS)-5-hydroxy-7a-methyl-1-oxo-octahydro-1H-inden-4-yl]prop-2-enoyl-CoA <-> 3-[(3aS,4S,5R,7aS)-5-hydroxy-7a-methyl-1-oxo-octahydro-1H-inden-4-yl]-3-hydroxypropanoyl-CoA | intracellular | 4.2.1.- | - | -
MNXR23954_i | H(+) + NADH(2-) + a trans hexadecenoyl-[acp] <-> a palmitoyl-[acp] + NAD(+) | intracellular | 1.3.1.9 | - | -
MNXR23953_i | H(+) + NADH(2-) + a trans tetradec-2-enoyl-[acp] <-> a myristoyl-[acp] + NAD(+) | intracellular | 1.3.1.9 | - | -
MNXR23952_i | H(+) + NADH(2-) + a trans dodec-2-enoyl-[acp] <-> a dodecanoyl-[acp] + NAD(+) | intracellular | 1.3.1.9 | - | -
MNXR23951_i | H(+) + NADH(2-) + a trans-Δ2-decenoyl-[acp] <-> a decanoyl-[acp] + NAD(+) | intracellular | 1.3.1.9 | - | -
MNXR23950_i | H(+) + NADH(2-) + a trans oct-2-enoyl-[acp] <-> an octanoyl-[acp] + NAD(+) | intracellular | 1.3.1.9 | - | -
MNXR23949_i | H(+) + NADH(2-) + a trans hex-2-enoyl-[acp] <-> a hexanoyl-[acp] + NAD(+) | intracellular | 1.3.1.9 | - | -
MNXR62429_i | H(+) + NADH(2-) + acetoacetyl-CoA <-> (S)-3-hydroxybutanoyl-CoA(4-) + NAD(+) | intracellular | 1.1.1.35 | MetaCyc_GJHZ_1624_MONOMER or MetaCyc_GJHZ_1999_MONOMER or MetaCyc_GJHZ_3180_MONOMER | -
MNXR22349_i | NADH(2-) + H2O <-> (6R)-6beta-hydroxy-1,4,5,6-tetrahydronicotinamide adenine dinucleotide | intracellular | - | - | -
MNXR61487_i | a DNA containing 6-O-methylguanine + peptidyl-cysteine <-> DNA (without 6-O-methylguanine) + a protein-S-methyl-L-cysteine | intracellular | 2.1.1.63 | MetaCyc_GJHZ_1480_MONOMER or MetaCyc_GJHZ_1481_MONOMER | -
MNXR64198_i | thioredoxin <-> thioredoxin disulfide + 2 e(-) | intracellular | - | - | -
2'-Deoxyribonucleoside diphosphate:oxidized-thioredoxin 2'-oxidoreductase | thioredoxin + ribonucleoside diphosphate <-> thioredoxin disulfide + H2O + 2'-deoxyribonucleoside diphosphate | intracellular | 1.17.4.1 | MetaCyc_GJHZ_4162_MONOMER or MetaCyc_GJHZ_2134_MONOMER or MetaCyc_GJHZ_2135_MONOMER or MetaCyc_GJHZ_2137_MONOMER | -
MNXR63596_i | thioredoxin + a protein-L-methionine-(S)-S-oxide <-> thioredoxin disulfide + H2O + L-methionine zwitterion | intracellular | 1.8.4.11 | MetaCyc_GJHZ_1631_MONOMER | -
L-methionine:thioredoxin-disulfide S-oxidoreductase | thioredoxin + L-methionine (S)-S-oxide zwitterion <-> thioredoxin disulfide + H2O + L-methionine zwitterion | intracellular | 1.8.4.11, 1.8.4.13 | MetaCyc_GJHZ_2315_MONOMER | -
MNXR61744_i | H2O + a protein with N-terminal methionine <-> L-methionine zwitterion + a peptide | intracellular | 3.4.11.18 | MetaCyc_GJHZ_1566_MONOMER or MetaCyc_GJHZ_2784_MONOMER or MetaCyc_GJHZ_3495_MONOMER | -
MNXR2930_i | H(+) + 2 L-methionine zwitterion <-> S-methyl-L-methionine zwitterion + homocysteine zwitterion | intracellular | 2.1.1.10 | MetaCyc_GJHZ_1112_MONOMER | -
MNXR61958_i | 5-L-glutamyl amino acid + a peptide <-> a (5-L-glutamyl)-L-peptide + an L-amino acid | intracellular | 2.3.2.2 | MetaCyc_GJHZ_1092_MONOMER or MetaCyc_GJHZ_3793_MONOMER | -
MNXR61741_i | H2O + protein polypeptide chain <-> an L-amino acid + a peptide | intracellular | 3.4.11.-, 3.4.11.13, 3.4.11.22, 3.4.11.23 | MetaCyc_GJHZ_1850_MONOMER | -
MNXR61739_i | H2O + a peptide <-> an L-amino acid + a peptide | intracellular | 3.4.11.1, 3.4.11.14, 3.4.11.16, 3.4.11.9, 3.4.16.5, 3.4.17.1, 3.4.17.18, 3.4.17.19 | MetaCyc_GJHZ_1586_MONOMER or MetaCyc_GJHZ_1850_MONOMER or MetaCyc_GJHZ_2642_MONOMER | -
MNXR61783_i | oligopeptide <-> a peptide | intracellular | 3.4.21.83, 3.4.24.16, 3.4.24.70 | MetaCyc_GJHZ_3159_MONOMER | -
MNXR61809_i | H2O + a O-sialoglycoprotein <-> a peptide | intracellular | 3.4.24.57 | MetaCyc_GJHZ_2729_MONOMER | -
MNXR61786_i | H2O + a peptide with a leader sequence <-> a leader sequence + a peptide | intracellular | 3.4.21.89 | MetaCyc_GJHZ_2338_MONOMER or MetaCyc_GJHZ_2339_MONOMER | -
MNXR61756_i | H2O + oligopeptide <-> a peptide + dipeptide | intracellular | 3.4.14.2, 3.4.14.4, 3.4.15.1, 3.4.15.4, 3.4.15.5 | MetaCyc_GJHZ_2038_MONOMER | -
MNXR49443_i | dipeptide <-> a small peptide | intracellular | - | MetaCyc_GJHZ_321_MONOMER | -
MNXR61752_i | dipeptide <-> a peptide | intracellular | 3.4.14.1 | MetaCyc_GJHZ_321_MONOMER | -
MNXR61742_i | protein polypeptide chain <-> a peptide | intracellular | 3.4.11.15, 3.4.11.20, 3.4.11.21, 3.4.11.3, 3.4.11.6, 3.4.18.1, 3.4.21.-, 3.4.21.1, 3.4.21.10, 3.4.21.100, 3.4.21.102, 3.4.21.103, 3.4.21.106, 3.4.21.107, 3.4.21.108, 3.4.21.109, 3.4.21.112, 3.4.21.117, 3.4.21.118, 3.4.21.12, 3.4.21.19, 3.4.21.2, 3.4.21.20, 3.4.21.25, 3.4.21.26, 3.4.21.3, 3.4.21.34, 3.4.21.35, 3.4.21.36, 3.4.21.37, 3.4.21.39, 3.4.21.4, 3.4.21.48, 3.4.21.49, 3.4.21.50, 3.4.21.53, 3.4.21.57, 3.4.21.59, 3.4.21.61, 3.4.21.62, 3.4.21.63, 3.4.21.64, 3.4.21.65, 3.4.21.66, 3.4.21.67, 3.4.21.70, 3.4.21.71, 3.4.21.76, 3.4.21.78, 3.4.21.79, 3.4.21.80, 3.4.21.81, 3.4.21.82, 3.4.21.90, 3.4.21.91, 3.4.21.92, 3.4.21.93, 3.4.21.94, 3.4.21.96, 3.4.21.97, 3.4.21.99, 3.4.22.1, 3.4.22.10, 3.4.22.15, 3.4.22.16, 3.4.22.2, 3.4.22.25, 3.4.22.27, 3.4.22.3, 3.4.22.30, 3.4.22.31, 3.4.22.32, 3.4.22.33, 3.4.22.34, 3.4.22.35, 3.4.22.37, 3.4.22.38, 3.4.22.39, 3.4.22.41, 3.4.22.42, 3.4.22.43, 3.4.22.44, 3.4.22.46, 3.4.22.47, 3.4.22.48, 3.4.22.50, 3.4.22.51, 3.4.22.52, 3.4.22.6, 3.4.22.67, 3.4.22.7, 3.4.22.8, 3.4.23.1, 3.4.23.12, 3.4.23.16, 3.4.23.18, 3.4.23.19, 3.4.23.2, 3.4.23.20, 3.4.23.21, 3.4.23.22, 3.4.23.23, 3.4.23.24, 3.4.23.25, 3.4.23.26, 3.4.23.28, 3.4.23.29, 3.4.23.3, 3.4.23.30, 3.4.23.31, 3.4.23.32, 3.4.23.34, 3.4.23.40, 3.4.23.41, 3.4.23.42, 3.4.23.44, 3.4.23.47, 3.4.23.49, 3.4.23.5, 3.4.24.1, 3.4.24.11, 3.4.24.12, 3.4.24.15, 3.4.24.17, 3.4.24.18, 3.4.24.20, 3.4.24.21, 3.4.24.22, 3.4.24.23, 3.4.24.24, 3.4.24.25, 3.4.24.26, 3.4.24.27, 3.4.24.28, 3.4.24.29, 3.4.24.30, 3.4.24.31, 3.4.24.33, 3.4.24.34, 3.4.24.35, 3.4.24.36, 3.4.24.37, 3.4.24.38, 3.4.24.39, 3.4.24.40, 3.4.24.41, 3.4.24.42, 3.4.24.43, 3.4.24.44, 3.4.24.45, 3.4.24.46, 3.4.24.47, 3.4.24.48, 3.4.24.49, 3.4.24.50, 3.4.24.51, 3.4.24.52, 3.4.24.53, 3.4.24.54, 3.4.24.6, 3.4.24.60, 3.4.24.61, 3.4.24.62, 3.4.24.63, 3.4.24.65, 3.4.24.66, 3.4.24.67, 3.4.24.69, 3.4.24.72, 3.4.24.73, 3.4.24.74, 3.4.24.78, 3.4.24.81, 3.4.24.83, 3.4.24.85, 3.4.25.1, 5.3.4.1 | MetaCyc_GJHZ_4095_MONOMER or MetaCyc_GJHZ_503_MONOMER or MetaCyc_GJHZ_787_MONOMER or MetaCyc_GJHZ_1896_MONOMER or MetaCyc_GJHZ_3940_MONOMER or MetaCyc_GJHZ_2271_MONOMER or MetaCyc_GJHZ_2272_MONOMER or MetaCyc_GJHZ_2273_MONOMER | -
MNXR61856_i | 2 H(+) + an N-acylated amino acid + a peptide <-> an N-acylated peptide + H2O | intracellular | 3.4.19.1 | MetaCyc_GJHZ_321_MONOMER | -
MNXR61813_i | big endothelin <-> endothelin 1 + a peptide | intracellular | 3.4.24.71 | MetaCyc_GJHZ_1951_MONOMER | -
MNXR61753_i | H2O + polypeptide <-> a peptide + tripeptide | intracellular | 3.4.14.10, 3.4.14.9 | MetaCyc_GJHZ_754_MONOMER | -
MNXR61747_i | L-proline + a peptide <-> a L-prolyl peptide + H2O | intracellular | 3.4.11.5 | MetaCyc_GJHZ_1786_MONOMER | -
MNXR61965_i | keto-D-fructuronate <-> D-glucuronate | intracellular | 5.3.1.12 | MetaCyc_GJHZ_684_MONOMER | -
Phosphoenolpyruvate:glycerone phosphotransferase | pyruvate + glycerone phosphate <-> glycerone + phosphoenolpyruvate | intracellular | 2.7.1.121 | MetaCyc_GJHZ_2368_MONOMER or MetaCyc_GJHZ_323_MONOMER or MetaCyc_GJHZ_324_MONOMER or MetaCyc_GJHZ_325_MONOMER | -
MNXR62044_i | H2O + N-acetyl-alpha-D-mannosamine + phosphoenolpyruvate <-> phosphate + N-acetylneuraminate | intracellular | 2.5.1.56 | MetaCyc_GJHZ_3057_MONOMER | -
MNXR61854_i | pyruvate + N-acetyl-alpha-D-mannosamine <-> N-acetylneuraminate | intracellular | 4.1.3.3 | MetaCyc_GJHZ_3998_MONOMER or MetaCyc_GJHZ_4011_MONOMER or MetaCyc_GJHZ_2195_MONOMER or MetaCyc_GJHZ_3482_MONOMER | -
MNXR63849_i | H(+) + diphosphate(3-) + CMP-N-acetyl-beta-neuraminate <-> CTP(3-) + N-acetylneuraminate | intracellular | 2.7.7.43 | MetaCyc_GJHZ_3058_MONOMER | -
MNXR61700_i | H2O + a sialyloligosaccharide <-> an oligosaccharide + N-acetylneuraminate | intracellular | 3.2.1.18 | MetaCyc_GJHZ_1084_MONOMER | -
MNXR24363_i | H2O + dCTP(3-) + an oxidized flavodoxin <-> a reduced flavodoxin + CTP(3-) | intracellular | - | - | -
MNXR24366_i | H2O + dGTP(3-) + an oxidized flavodoxin <-> a reduced flavodoxin + GTP | intracellular | - | - | -
MNXR24364_i | H2O + an oxidized flavodoxin + dUTP(3-) <-> UTP (3-) + a reduced flavodoxin | intracellular | - | - | -
MNXR24365_i | H2O + dATP + an oxidized flavodoxin <-> ATP + a reduced flavodoxin | intracellular | - | - | -
MNXR61613_i | pyruvate + 3'-phospho-L-histidine <-> a [protein]-L-histidine + phosphoenolpyruvate | intracellular | 2.7.3.9 | MetaCyc_GJHZ_3818_MONOMER | -
MNXR19579_i | H(+) + a protein N-phospho-L-histidine + ADP <-> ATP + a [protein]-L-histidine | intracellular | 2.7.13.3 | MetaCyc_GJHZ_762_MONOMER or MetaCyc_GJHZ_893_MONOMER or MetaCyc_GJHZ_3528_MONOMER | -
xylitol:oxygen oxidoreductase | dioxygen + xylitol <-> hydrogen peroxide + alpha-D-xylose | intracellular | 1.1.3.41 | MetaCyc_GJHZ_51_MONOMER | -
MNXR22261_i | H(+) + 2-iminoacetate + hydrogen peroxide <-> glycine + dioxygen | intracellular | 1.4.3.19 | MetaCyc_GJHZ_659_MONOMER or MetaCyc_GJHZ_1317_MONOMER or MetaCyc_GJHZ_1382_MONOMER or MetaCyc_GJHZ_3632_MONOMER or MetaCyc_GJHZ_2636_MONOMER | -
MNXR36124_i | S-alkyl-L-cysteine + glycine <-> a [Cys-Gly]-S-conjugate + H2O | intracellular | 3.4.11.2 | MetaCyc_GJHZ_2280_MONOMER | -
MNXR63160_i | H2O + 4-hydroxy-2-nonenal-[Cys-Gly] conjugate <-> glycine + 4-hydroxy-2-nonenal-[L-Cys] conjugate | intracellular | 3.4.11.2 | - | -
MNXR63840_i | dioxygen + polyol <-> hydrogen peroxide + an aldose | intracellular | 1.1.3.41 | MetaCyc_GJHZ_51_MONOMER | -
L-phenylalanine,tetrahydrobiopterin:oxygen oxidoreductase(4-hydroxylating) | 5,6,7,8-tetrahydrobiopterin + dioxygen + L-phenylalanine <-> 4a-hydroxytetrahydrobiopterin + L-tyrosine zwitterion | intracellular | 1.14.16.1 | - | -
MNXR37809_i | 2 H(+) + dioxygen + L-tryptophan zwitterion <-> N-formylkynurenine | intracellular | 1.13.11.11, 1.13.11.52 | MetaCyc_GJHZ_1414_MONOMER | -
MNXR22215_i | 2 Fe(2+) + 2 dioxygen <-> 2 Fe(3+) + 2 superoxide | intracellular | - | - | -
MNXR62621_i | H(+) + Fe(2+) + hydrogen peroxide <-> Fe(3+) + H2O + hydroxyl | intracellular | - | - | -
MNXR62372_i | H(+) + 8-oxo-dGTP <-> dGTP(3-) + hydroxyl | intracellular | - | - | -
MNXR62371_i | H(+) + 8-oxo-GTP <-> GTP + hydroxyl | intracellular | - | - | -
MNXR20883_i | H(+) + 6-chloro-2-hydroxy-4-carboxymuconate-6-semialdehyde <-> dioxygen + 5-chloroprotocatechuate | intracellular | 1.13.11.8 | MetaCyc_GJHZ_4224_MONOMER | -
MNXR24114_i | H(+) + an apo glycine-cleavage complex H protein + lipoate + ATP <-> diphosphate(3-) + AMP + a [glycine-cleavage complex H protein] N6-lipoyl-L-lysine | intracellular | 2.7.7.63 | MetaCyc_GJHZ_1849_MONOMER | -
MNXR62752_i | a [lipoyl-carrier protein] N6-lipoyl-L-lysine + glycine cleavage system lipoyl carrier <-> a [glycine-cleavage complex H protein] N6-lipoyl-L-lysine + lipoylprotein | intracellular | 2.3.1.200 | - | -
MNXR62758_i | AMP + a [glycine-cleavage complex H protein] N6-lipoyl-L-lysine <-> an apo glycine-cleavage complex H protein + lipoyl-AMP(1-) | intracellular | 2.7.7.63 | MetaCyc_GJHZ_1849_MONOMER | -
MNXR63595_i | AMP + a [lipoyl-carrier protein] N6-lipoyl-L-lysine <-> lipoyl-AMP(1-) + lipoylprotein | intracellular | 2.7.7.63 | MetaCyc_GJHZ_1849_MONOMER | -
MNXR62751_i | H2O + a [lipoyl-carrier protein] N6-lipoyl-L-lysine <-> lipoate + lipoylprotein | intracellular | 3.5.1.- | - | -
MNXR21418_i | a carboxy-adenylated small subunit of molybdopterin synthase + diphosphate(3-) <-> a small subunit of molybdopterin synthase + ATP | intracellular | 2.7.7.80 | - | -
MNXR20224_i | acetate + ATP + a [citrate-lyase] (thiol form) <-> diphosphate(3-) + AMP + a [citrate-lyase] (acetyl form) | intracellular | 6.2.1.22 | - | -
MNXR19391_i | S-acetylphosphopantotheine(2-) + a [citrate-lyase] (thiol form) <-> D-pantetheine 4'-phosphate + a [citrate-lyase] (acetyl form) | intracellular | 2.3.1.49 | - | -
MNXR20227_i | 6 H2O + a [citrate-lyase] (acetyl form) <-> 6 acetate + a [citrate-lyase] (thiol form) | intracellular | 3.1.2.16 | - | -
O3-Acetyl-L-serine acetate-lyase (adding hydrogen sulfide) | 2 H(+) + acetate + L-selenocysteine zwitterion <-> H(+) + O-acetyl-L-serine zwitterion + hydrogen selenide | intracellular | 2.5.1.47 | MetaCyc_GJHZ_2494_MONOMER or MetaCyc_GJHZ_2316_MONOMER | -
MNXR63196_i | 2 H(+) + diphosphate(3-) + AMP + a [tRNAIle2]-2-lysidine34 <-> a [tRNAIle2]-cytidine34 + ATP + L-lysinium(1+) | intracellular | 6.3.4.19 | MetaCyc_GJHZ_286_MONOMER | -
MNXR55353_i | diphosphate(3-) + (Z)-15-tetracosenoyl-CoA + AMP <-> CoA + ATP + nervonate | intracellular | 6.2.1.3 | MetaCyc_GJHZ_3973_MONOMER or MetaCyc_GJHZ_72_MONOMER or MetaCyc_GJHZ_1600_MONOMER or MetaCyc_GJHZ_1823_MONOMER or MetaCyc_GJHZ_2886_MONOMER or MetaCyc_GJHZ_3160_MONOMER or MetaCyc_GJHZ_3199_MONOMER | -
MNXR63935_i | Dimethylallyl diphosphate + polynucleotide <-> diphosphate(3-) + a tRNA containing N6-dimethylallyladenosine | intracellular | 2.5.1.75 | MetaCyc_GJHZ_1443_MONOMER | -
MNXR63502_i | H(+) + ATP + molybdopterin(3-) <-> diphosphate(3-) + adenylyl-molybdopterin | intracellular | 2.7.7.75 | MetaCyc_GJHZ_1426_MONOMER | -
adenylyl-molybdopterin:molybdate molybdate transferase (AMP-forming) | H(+) + molybdic acid + adenylyl-molybdopterin <-> 3 H(+) + AMP + H2O + MoO2-molybdopterin cofactor | intracellular | 2.10.1.1 | MetaCyc_GJHZ_1424_MONOMER | -
RXN66-484 | pristanate + CoA + ATP <-> pristanoyl-CoA + diphosphate(3-) + AMP | intracellular | - | MetaCyc_GJHZ_3973_MONOMER or MetaCyc_GJHZ_72_MONOMER or MetaCyc_GJHZ_1600_MONOMER or MetaCyc_GJHZ_1823_MONOMER or MetaCyc_GJHZ_2886_MONOMER or MetaCyc_GJHZ_3160_MONOMER or MetaCyc_GJHZ_3199_MONOMER | -
RXN66-480 | phytenate: C20H37O2 + ATP + CoA <-> phytenoyl-CoA: C41H68N7O17P3S + AMP + diphosphate(3-) | intracellular | - | MetaCyc_GJHZ_3973_MONOMER or MetaCyc_GJHZ_72_MONOMER or MetaCyc_GJHZ_1600_MONOMER or MetaCyc_GJHZ_1823_MONOMER or MetaCyc_GJHZ_2886_MONOMER or MetaCyc_GJHZ_3160_MONOMER or MetaCyc_GJHZ_3199_MONOMER | -
MNXR1994_i | caprate + CoA + ATP <-> diphosphate(3-) + AMP + decanoyl-CoA | intracellular | 6.2.1.3 | MetaCyc_GJHZ_3973_MONOMER or MetaCyc_GJHZ_72_MONOMER or MetaCyc_GJHZ_1600_MONOMER or MetaCyc_GJHZ_1823_MONOMER or MetaCyc_GJHZ_2886_MONOMER or MetaCyc_GJHZ_3160_MONOMER or MetaCyc_GJHZ_3199_MONOMER | -